Transport in Veillonella atypica
Subsystem of 39777.9 (emmamglass/Bacterial_Pathogens_GENRE_Database), a genome-scale metabolic model of Veillonella atypica. It holds 36 reactions.
The model file names no subsystems; reactions are grouped by the subsystem or pathway that their identifiers have in BiGG, VMH, KEGG or MetaCyc, so a group may be only a fragment of its pathway.

1. Co(III) Reductase: S. oneidensis
   2 Co3+ [extracellular] + mql7 [extracellular] <-> Menaquinone 7 [cytosol] + 2 H+ [cytosol] + 2 Co2+ [cytosol]

2. cobalt (Co+2) transport via diffusion (extracellular to periplasm)
   Co2+ [extracellular] <-> Co2+ [cytosol]

3. Sulfite Reductase (menaquinone)
   Sulfite [extracellular] + H+ [extracellular] + 3 mql7 [extracellular] <-> 3 H2O [cytosol] + H+ [cytosol] + H2S [cytosol] + 3 Menaquinone 7 [cytosol]

4. Transport of dethiobiotin, mitochondrial
   Dethiobiotin [extracellular] <-> Dethiobiotin [cytosol]

5. glycerophoglycerol transport via diffusion (extracellular to periplasm)
   Glycerophosphoglycerol [extracellular] <-> Glycerophosphoglycerol [cytosol]

6. Cotransport of L-histidine and H+
   2 H+ [extracellular] + 2 L-Histidine [extracellular] <-> 2 H+ [cytosol] + 2 L-Histidine [cytosol]

7. rxn11327
   Histidine [extracellular] + H+ [extracellular] <-> H+ [cytosol] + L-Histidine [cytosol]

8. electrogenic potassium:proton antiport
   2 H+ [extracellular] + K+ [extracellular] <-> K+ [cytosol] + 2 H+ [cytosol]

9. ADP:ATP exchange
   Phosphate [extracellular] <-> ATP [cytosol] + ADP [cytosol] + Phosphate [cytosol]

10. Mitochondrial thiamine pyrophosphate carrier 1
   TPP [extracellular] <-> TPP [cytosol]

11. magnesium (Mg+2) transport in/out via proton antiport (periplasm)
   2 H+ [extracellular] + Mg [extracellular] <-> 2 H+ [cytosol] + Mg [cytosol]

12. manganese transport in via proton symport, EC 2.A.55.-.-
   Mn2+ [extracellular] + H+ [extracellular] <-> Mn2+ [cytosol] + H+ [cytosol]

13. Chloride/Proton Antiport
   2 Cl- [extracellular] + H+ [extracellular] <-> H+ [cytosol] + 2 Cl- [cytosol]

14. sulfate transport exchange via proton symport
   H+ [extracellular] + Sulfite [extracellular] <-> H+ [cytosol] + Sulfite [cytosol]

15. Light_rxn_2
   3 ADP [cytosol] + 3 Phosphate [extracellular] + 14 H+ [extracellular] <-> 3 H2O [cytosol] + 3 ATP [cytosol] + 11 H+ [cytosol]

16. -
   CoproporphyrinogenIII [extracellular] <-> CoproporphyrinogenIII [cytosol]

17. calcium / sodium antiporter
   Ca2+ [extracellular] + Na+ [extracellular] <-> Ca2+ [cytosol] + Na+ [cytosol]

18. Nadh Transport, Glyoxysome
   H+ [extracellular] <-> NADH [cytosol] + H+ [cytosol]

19. Cotransport of L-methionine and H+
   2 L-Methionine [extracellular] + 2 H+ [extracellular] <-> 2 L-Methionine [cytosol] + 2 H+ [cytosol]

20. Trans-Rxnbwi-115637.Ce.Maizeexp.Tyr_Tyr, EC 2.A.3.1.-
   L-Tyrosine [extracellular] + H+ [extracellular] <-> H+ [cytosol] + L-Tyrosine [cytosol]

21. Cotransport of L-cysteine and H+
   2 H+ [extracellular] + 2 L-Cysteine [extracellular] <-> 2 H+ [cytosol] + 2 L-Cysteine [cytosol]

22. D-glucose transport via PEP:Pyr PTS (periplasm)
   D-Glucose [extracellular] + Phosphoenolpyruvate [cytosol] -> Pyruvate [cytosol] + D-glucose-6-phosphate [cytosol]

23. Trans-Rxnbwi-115637.Ce.Maizeexp.Thr_Thr
   H+ [extracellular] + L-Threonine [extracellular] <-> H+ [cytosol] + L-Threonine [cytosol]

24. Cotransport of L-serine and H+
   2 L-Serine [extracellular] + 2 H+ [extracellular] <-> 2 L-Serine [cytosol] + 2 H+ [cytosol]

25. L-isoleucine transport via diffusion (extracellular to periplasm)
   L-Isoleucine [extracellular] <-> L-Isoleucine [cytosol]

26. tryptophan uptake
   L-Tryptophan [extracellular] <-> L-Tryptophan [cytosol]

27. Cotransport of L-phenylalanine and H+
   2 L-Phenylalanine [extracellular] + 2 H+ [extracellular] <-> 2 L-Phenylalanine [cytosol] + 2 H+ [cytosol]

28. Cotransport of L-alanine and H+
   2 L-Alanine [extracellular] + 2 H+ [extracellular] <-> 2 L-Alanine [cytosol] + 2 H+ [cytosol]

29. sodium independent glutamine/arginine exchange
   L-Arginine [extracellular] + L-Glutamine [extracellular] <-> L-Arginine [cytosol] + L-Glutamine [cytosol]

30. Cotransport of L-leucine and H+
   2 H+ [extracellular] + 2 L-Leucine [extracellular] <-> 2 H+ [cytosol] + 2 L-Leucine [cytosol]

31. L-proline transport via diffusion (extracellular to periplasm)
   L-Proline [extracellular] <-> L-Proline [cytosol]

32. Trans-Rxnbwi-115362.Ce.Maizeexp.Asn_Asn
   L-Asparagine [extracellular] <-> L-Asparagine [cytosol]

33. aspartate-glutamate peroxisomal shuttle
   L-Glutamate [extracellular] + L-Aspartate [extracellular] <-> L-Glutamate [cytosol] + L-Aspartate [cytosol]

34. Trans-Rxnbwi-115362.Ce.Maizeexp.Val_Val
   L-Valine [extracellular] <-> L-Valine [cytosol]

35. Cotransport of L-glycine and H+
   2 Glycine [extracellular] + 2 H+ [extracellular] <-> 2 Glycine [cytosol] + 2 H+ [cytosol]

36. L-lysine transport via diffusion (extracellular to periplasm)
   L-Lysine [extracellular] <-> L-Lysine [cytosol]